One subsystem of EMBL GEMs Intestinimonas butyriciproducens AF211, a genome-scale metabolic model of Intestinimonas butyriciproducens AF211: 18 reactions and 22 genes.
The model file names no subsystems; reactions are grouped by the subsystem or pathway that their identifiers have in BiGG, VMH, KEGG or MetaCyc, so a group may be only a fragment of its pathway.

1. Enolase, EC 4.2.1.11
   D-Glycerate 2-phosphate <=> H2O + Phosphoenolpyruvate  (cytosol)
   Genes: eno [WP_033117285_1]

2. Pyruvate kinase, EC 2.7.1.40
   ADP + H+ + Phosphoenolpyruvate => ATP + Pyruvate  (cytosol)
   Genes: pyk [WP_052082408_1]

3. Glycine-cleavage complex, EC 1.8.1.4
   NAD+ + Dihydrolipolprotein => H+ + NADH + Lipoylprotein  (cytosol)
   Genes: WP_058117403.1

4. Hexokinase (D-glucose:ATP), EC 2.7.1.2
   ATP + D-Glucose => ADP + D-Glucose 6-phosphate + H+  (cytosol)
   Genes: SRB521_RS14865 [WP_058118561_1]

5. Glucose-6-phosphate isomerase, EC 5.3.1.9
   D-Glucose 6-phosphate <=> D-Fructose 6-phosphate  (cytosol)
   Genes: WP_075705239.1

6. Fructose 6-phosphate aldolase, EC 4.1.2
   D-Fructose 6-phosphate <=> Dihydroxyacetone + Glyceraldehyde 3-phosphate  (cytosol)

7. Fructose-bisphosphate aldolase, EC 4.1.2.13
   D-Fructose 1,6-bisphosphate <=> Dihydroxyacetone phosphate + Glyceraldehyde 3-phosphate  (cytosol)
   Genes: fba [WP_058117798_1]

8. Triose-phosphate isomerase, EC 5.3.1.1
   Dihydroxyacetone phosphate <=> Glyceraldehyde 3-phosphate  (cytosol)
   Genes: tpiA [WP_033116560_1]

9. Glyceraldehyde-3-phosphate dehydrogenase, EC 1.2.1.59
   Glyceraldehyde 3-phosphate + NAD+ + Phosphate <=> 3-Phospho-D-glyceroyl phosphate + H+ + NADH  (cytosol)
   Genes: gap [WP_033117054_1]

10. Phosphoglycerate kinase, EC 2.7.2.3
   3-Phospho-D-glycerate + ATP <=> 3-Phospho-D-glyceroyl phosphate + ADP  (cytosol)
   Genes: SRB521_RS13215 [WP_033116561_1]

11. Phosphofructokinase, EC 2.7.1.11
   ATP + D-Fructose 6-phosphate => ADP + D-Fructose 1,6-bisphosphate + H+  (cytosol)
   Genes: pfkA [WP_033116536_1] or SRB521_RS06905 [WP_058117799_1]

12. Fructose-bisphosphatase, EC 3.1.3.11
   D-Fructose 1,6-bisphosphate + H2O => D-Fructose 6-phosphate + Phosphate  (cytosol)
   Genes: WP_058117540.1

13. Phosphoglycerate mutase, EC 5.4.2.12
   D-Glycerate 2-phosphate <=> 3-Phospho-D-glycerate  (cytosol)
   Genes: WP_058118095.1 or gpmI [WP_058118325_1] or WP_058118473.1

14. 1,4-alpha-glucan branching enzyme (glycogen -> bglycogen), EC 2.4.1.18
   Glycogen => Branching glycogen  (cytosol)
   Genes: WP_082636116.1

15. Glycogen phosphorylase, EC 2.4.1.1
   Branching glycogen + Phosphate => D-Glucose 1-phosphate  (cytosol)
   Genes: WP_058118440.1

16. Glucose-1-phosphate adenylyltransferase, EC 2.7.7.27
   ATP + D-Glucose 1-phosphate + H+ => ADPglucose + Diphosphate  (cytosol)
   Genes: glgD [WP_033118095_1] or WP_033118930.1 or SRB521_RS13730 [WP_075704585_1]

17. Glycogen synthase (ADPGlc), EC 2.4.1.21
   ADPglucose => ADP + Glycogen + H+  (cytosol)
   Genes: WP_058118441.1 or WP_058118491.1

18. Glycogen phosphorylase
   Glycogen + Phosphate => D-Glucose 1-phosphate  (cytosol)
   Genes: WP_058118440.1 or WP_082636116.1

Genes: eno, fba, WP_058117540.1, gap, WP_058117403.1, WP_082636116.1, WP_058118440.1, WP_058118441.1, WP_058118491.1, glgD, WP_033118930.1, SRB521_RS13730, SRB521_RS14865, pfkA, SRB521_RS06905, WP_075705239.1, SRB521_RS13215, WP_058118095.1, gpmI, WP_058118473.1, pyk, tpiA

Subsystem: Glycolysis / Gluconeogenesis